Arachidonic acid metabolism in Borrelia hermsii (strain DAH)
Subsystem of Path2Models BMID000000140647, a genome-scale metabolic model of Borrelia hermsii (strain DAH). It holds 2 reactions and 1 gene.
The model assigns no subsystems; reactions are grouped by the KEGG pathway of their KEGG reaction, so a group may be only a fragment of its pathway. Arrows are two-way because the pipeline did not curate directions.

reaction | equation | compartment | EC | gene rule | PMID
Glutathione: 15-HPETE oxidoreductase | 15(S)-HPETE(1-) + 2 glutathione ⇌ glutathione disulfide(2-) + H2O + 15(S)-HETE(1-) | intracellular | 1.11.1.9 | BH0519A | -
Glutathione: 5-HPETE oxidoreductase | 2 glutathione + 5(S)-HPTE ⇌ glutathione disulfide(2-) + H2O + 5-hydroxy-6E,8Z,11Z,14Z-icosatetraenoate | intracellular | 1.11.1.9 | BH0519A | -